One subsystem of 2702.164 (emmamglass/bacterialvaginosis_interactions), a genome-scale metabolic model of Gardnerella vaginalis: 8 reactions and 6 genes.
The model file names no subsystems; reactions are grouped by the subsystem or pathway that their identifiers have in BiGG, VMH, KEGG or MetaCyc, so a group may be only a fragment of its pathway.
The model names genes by KEGG entries, such as sgg:SGGBAA2069_c17470. These are probably homologs, not this organism's own genes.

- Bactoprenyl diphosphate + H2O → Undecaprenylphosphate + Phosphate + 2 H+ in the cytosol. Undecaprenyl-diphosphate phosphohydrolase (EC 3.6.1.27), encoded by sgg:SGGBAA2069_c17470.
- UDPMurAc(oyl-L-Ala-D-gamma-Glu-L-Lys-D-Ala-D-Ala) + Undecaprenylphosphate ⇌ MurAc(oyl-L-Ala-D-gamma-Glu-L-Lys-D-Ala-D-Ala)-diphospho- undecaprenol + UMP in the cytosol. Udpmurac(Oyl-L-Ala-D-Gamma-Glu-L-Lys-D-Ala-D-Ala):Undecaprenyl-Phosphate Phospho-N-Acetylmuramoyl-Pentapeptide-Transferase (EC 2.7.8.13), encoded by gvh:HMPREF9231_1086.
- Undecaprenylphosphate + UDP-N-acetylmuramoyl-L-alanyl-D-glutamyl-6-carboxy-L-lysyl-D-alanyl- D-alanine ⇌ UMP + Undecaprenyl-diphospho-N-acetylmuramoyl-L-alanyl-D-glutamyl-meso-2-6-diaminopimeloyl-D-alanyl-D-alanine in the cytosol. Udp-N-Acetylmuramoyl-L-Alanyl-Gamma-D-Glutamyl-Meso-2,6-Diaminopimeloyl-D-Alanyl-D-Alanine:Undecaprenyl-Phosphate Phospho-N-Acetylmuramoyl-Pentapeptide-Transferase (EC 2.7.8.13), encoded by gvh:HMPREF9231_1086.
- Undecaprenyl-diphospho-N-acetylmuramoyl-L-alanyl-D-glutamyl-meso-2-6-diaminopimeloyl-D-alanyl-D-alanine + UDP-N-acetylglucosamine ⇌ Undecaprenyl-diphospho-N-acetylmuramoyl--N-acetylglucosamine-L-ala-D-glu-meso-2-6-diaminopimeloyl-D-ala-D-ala + UDP in the cytosol. Udp-N-Acetyl-D-Glucosamine:Undecaprenyl-Diphospho-N-Acetylmuramoyl-L-Alanyl-Gamma-D-Glutamyl-Meso-2,6-Diaminopimeloyl-D-Alanyl-D-Alanine 4-Beta-N-Acetylglucosaminlytransferase (EC 2.4.1.227), encoded by lxy:O159_16300 or gvh:HMPREF9231_1083.
- MurAc(oyl-L-Ala-D-gamma-Glu-L-Lys-D-Ala-D-Ala)-diphospho- undecaprenol + UDP-N-acetylglucosamine ⇌ Undecaprenyl-diphospho-N-acetylmuramoyl-(N-acetylglucosamine)-L-alanyl-gamma-D-glutamyl-L-lysyl-D-alanyl-D-alanine + UDP in the cytosol. Udp-N-Acetyl-D-Glucosamine:N-Acetyl-Alpha-D-Muramyl(Oyl-L-Ala-Gamma-D-Glu-L-Lys-D-Ala-D-Ala)-Diphosphoundecaprenol 4-Beta-N-Acetylglucosaminlytransferase (EC 2.4.1.227), encoded by lxy:O159_16300 or gvh:HMPREF9231_1083.
- UDP-N-acetylmuramoyl-L-alanyl-D-glutamyl-L-lysine + ATP + Ala-Ala ⇌ UDP-N-acetylmuramoyl-L-alanyl-D-glutamyl-L-lysyl-D-alanyl-D-alanine + ADP + Phosphate + H+ in the cytosol. Udp-N-Acetylmuramoyl-L-Alanyl-D-Glutamyl-L-Lysine:Alanyl-D-Alanine Ligase (Adp-Forming) (EC 6.3.2.10), encoded by gvh:HMPREF9231_1087 or slac:SKTS_14590.
- ATP + L-Lysine + UDP-N-acetylmuramoyl-L-alanyl-D-glutamate → UDP-N-acetylmuramoyl-L-alanyl-gamma-D-glutamyl-L-lysine + ADP + Phosphate + H+ in the cytosol. UDP-N-acetylmuramoyl-L-alanyl-D-glutamate:L-lysine ligase (EC 6.3.2.7), no gene assigned.
- ATP + Ala-Ala + UDP-N-acetylmuramoyl-L-alanyl-gamma-D-glutamyl-L-lysine → UDPMurAc(oyl-L-Ala-D-gamma-Glu-L-Lys-D-Ala-D-Ala) + ADP + Phosphate + H+ in the cytosol. UDP-N-acetylmuramoyl-L-alanyl-D-glutamyl-L-lysine:alanyl-D-alanine (EC 6.3.2.10), no gene assigned.

Genes: lxy:O159_16300, gvh:HMPREF9231_1083, sgg:SGGBAA2069_c17470, gvh:HMPREF9231_1087, slac:SKTS_14590, gvh:HMPREF9231_1086

Subsystem: Peptidoglycan biosynthesis